# De Novo Triacylglycerol Biosynthesis TG(21:0/12:0/16:0) (SMP0108383, PW109425)

Organism: Bos taurus
Category: Metabolic
Propagated by homology from PW027272

## Summary
A triglyceride (TG, triacylglycerol, TAG, or triacylglyceride) is an ester derived from glycerol and three fatty acids. Triglycerides are the main constituents of body fat in humans and other animals, as well as vegetable fat. They are also present in the blood to enable the bidirectional transference of adipose fat and blood glucose from the liver, and are a major component of human skin oils (Wikipedia). De novo biosynthesis of triglycerides is also known as the phosphatidic acid pathway, and it is mainly associated with the liver and adipose tissue. All membrane-localized enzymes are coloured dark green in the image. First, dihydroxyacetone phosphate (or glycerone phosphate) from glycolysis is used by the cytosolic enzyme glycerol-3-phosphate dehydrogenase [NAD(+)] to synthesize sn-glycerol 3-phosphate. Second, the mitochondrial outer membrane enzyme glycerol-3-phosphate acyltransferase esterifies an acyl-group to the sn-1 position of sn-glycerol 3-phosphate to form 1-acyl-sn-glycerol 3-phosphate (lysophosphatidic acid or LPA). The next three steps are localized to the endoplasmic reticulum membrane. The enzyme 1-acyl-sn-glycerol-3-phosphate acyltransferase converts LPA into phosphatidic acid (1,2-diacyl-sn-glycerol 3-phosphate) by esterifying an acyl-group to the sn-2 position of the glycerol backbone. Next, magnesium-dependent phosphatidate phosphatase catalyzes the conversion of phosphatidic acid into diacylglycerol. Last, the enzyme diacylglycerol O-acyltransferase synthesizes triacylglycerol from diacylglycerol and a fatty acyl-CoA.

## Proteins
Glycerol-3-phosphate dehydrogenase [NAD(+)], cytoplasmic (GPD1, Q5EA88); Dihydroxyacetone phosphate acyltransferase (GNPAT, A4IF87); Lipin 1 (LPIN1, E1BPE8); Diacylglycerol O-acyltransferase 1 (DGAT1, Q8MK44); 1-acyl-sn-glycerol-3-phosphate acyltransferase alpha (AGPAT1, Q95JH2)

## Metabolites
Coenzyme A; DG(21:0/12:0/0:0); Dihydroxyacetone phosphate; Glycerol 3-phosphate; Heneicosanoyl-CoA; Hydrogen Ion; LPA(21:0/0:0); Lauroyl-CoA; NAD; NADH; PA(21:0/12:0); Palmityl-CoA; Phosphate; TG(21:0/12:0/16:0); Water

## Reactions
1. NADH + Dihydroxyacetone phosphate + Hydrogen Ion => NAD + Glycerol 3-phosphate; enzyme: Glycerol-3-phosphate dehydrogenase [NAD(+)], cytoplasmic (GPD1)
2. Heneicosanoyl-CoA + Glycerol 3-phosphate => Coenzyme A + LPA(21:0/0:0); enzyme: Dihydroxyacetone phosphate acyltransferase (GNPAT)
3. Transport: LPA(21:0/0:0) [Mitochondrial Outer Membrane] => LPA(21:0/0:0) [Endoplasmic Reticulum Membrane]
4. LPA(21:0/0:0) + Lauroyl-CoA => Coenzyme A + PA(21:0/12:0); enzyme: 1-acyl-sn-glycerol-3-phosphate acyltransferase alpha (AGPAT1)
5. Water + PA(21:0/12:0) => DG(21:0/12:0/0:0) + Phosphate; enzyme: Lipin 1 (LPIN1)
6. DG(21:0/12:0/0:0) + Palmityl-CoA => Coenzyme A + TG(21:0/12:0/16:0); enzyme: Diacylglycerol O-acyltransferase 1 (DGAT1)

## Linked pathways
Glycolysis via Dihydroxyacetone phosphate

## References
PMID 8944226